. (ModelSEED/MicrobiomeNotebooks): Ubiquinone and other terpenoid-quinone biosynthesis
Organism: Alistipes ihumii AP11
5 reactions and 7 genes.
The model file names no subsystems; reactions are grouped by the subsystem or pathway that their identifiers have in BiGG, VMH, KEGG or MetaCyc, so a group may be only a fragment of its pathway.

- S-Adenosyl-L-methionine + 2-Octaprenyl-6-methoxy-1,4-benzoquinone -> S-Adenosyl-homocysteine + H+ + 2-Octaprenyl-3-methyl-6-methoxy-1,4-benzoquinone in the cytosol. rxn03397_c0 (EC 2.1.1.201), encoded by BCGFLB_09165.
- 2-Oxoglutarate + L-Tyrosine <-> L-Glutamate + p-hydroxyphenylpyruvate in the cytosol. L-Tyrosine:2-oxoglutarate aminotransferase (EC 2.6.1.1, 2.6.1.5, 2.6.1.57), encoded by BCGFLB_00025 or BCGFLB_06440 or BCGFLB_00025 or BCGFLB_09940.
- Chorismate -> H2O + 3-[(1-Carboxyethenyl)oxy]benzoic acid in the cytosol. chorismate hydro-lyase (3-[(1-carboxyvinyl)oxy]benzoate-forming) (EC 4.2.1.151), encoded by BCGFLB_05025.
- H2O + S-Adenosyl-L-methionine + 3-[(1-Carboxyethenyl)oxy]benzoic acid -> L-Methionine + H+ + H2CO3 + 3-{3-[(2R,3S,4R,5R)-5-(6-amino-9H-purin-9-yl)-3,4-dihydroxytetrahydrofuran-2-yl]propanoyl}benzoate in the cytosol. S-adenosyl-L-methionine:3-[(1-carboxyvinyl)-oxy]benzoate adenosyltransferase (bicarbonate-hydrolysing, 6-amino-6-deoxyfutalosine-forming) (EC 2.5.1.120), encoded by BCGFLB_08505.
- S-Adenosyl-L-methionine + Dehypoxanthine futalosine -> L-Methionine + H+ + 5'-Deoxyadenosine + Cyclic de-hypoxanthine futalosine in the cytosol. dehypoxanthine futalosine:S-adenosyl-L-methionine oxidoreductase (cyclizing) (EC 1.21.98.1, 1.21.99.2), encoded by BCGFLB_10520.